A KEGG organism pathway
Organism: Klebsiella pneumoniae subsp. pneumoniae MGH 78578 (serotype K52) (Prokaryotes > Bacteria > Enterobacteria > Klebsiella)
Derived from the reference map by orthology, which does not show that the pathway is active here.

Interactions and regulation (reference wiring, genes placed by orthology):
  ygiY activates ygiX, kdpE and yfhA by phosphorylation.
  yfhK activates yfhA by phosphorylation.
  ygaG is linked to R-THMF (relation type not given).
  R-THMF is linked to ydeW (relation type not given).
  ydeW represses expression of ego, yneA, ydeY, ydeZ, yneB, yneC, ydeV and ydeW.
  crp induces expression of zur.

Genes:
  ygaG (KPN_03018): S-ribosylhomocysteinase [K07173; EC 4.4.1.21]
  hfq (KPN_04570): RNA-binding protein Hfq [K03666]
  trpE (KPN_01257): anthranilate synthase component I [K01657; EC 4.1.3.27]
  aroG (KPN_00758): 3-deoxy-7-phosphoheptulonate synthase [K01626; EC 2.5.1.54]
  aroH (KPN_02162): 3-deoxy-7-phosphoheptulonate synthase [K01626; EC 2.5.1.54]
  aroF (KPN_02923): 3-deoxy-7-phosphoheptulonate synthase [K01626; EC 2.5.1.54]
  ygiY (KPN_03441): putative 2-component sensor protein [K07645; EC 2.7.13.3]
  ygiX (KPN_03440): putative 2-component transcriptional regulator [K07666]
  yfhK (KPN_02881): putative 2-component sensor protein [K07711; EC 2.7.13.3]
  yfhA (KPN_02879): putative 2-component transcriptional regulator [K07715]
  kdpE (KPN_00713): regulator of kdp operon (transcriptional effector) [K07667]
  sdiA (KPN_02414): transcriptional activator for cell division (LuxR/UhpA family) [K07782]
  yneA (KPN_03504): putative LACI-type transcriptional regulator [K10555]
  ydeY (KPN_03506): putative ABC transport system permease protein [K10556]
  ydeZ (KPN_03505): putative ABC transport system permease protein [K10557]
  ego (KPN_03507): putative ATP-binding component of a transport system [K10558]
  ydeV (KPN_03509): putative kinase [K11216; EC 2.7.1.189]
  ydeW (KPN_03508): putative transcriptional regulator, sorC family [K11531]
  yneB (KPN_03503): hypothetical protein [K08321; EC 2.3.1.245]
  yneC (KPN_03502): hypothetical protein [K11530; EC 5.3.1.32]
  ydcS (KPN_01928): putative ABC transporter periplasmic binding protein [K02055]
  ydcV (KPN_01925): putative ABC transporter permease protein [K02053]
  KPN_04459: putative ABC transporter permease protein [K02053]
  ydcU (KPN_01926): putative ABC transporter permease protein [K02054]
  KPN_04458: spermidine/putrescine ABC transporter membrane component [K02054]
  ydcT (KPN_01927): putative ABC transporter ATP-binding protein [K02052]
  livJ (KPN_00305): high-affinity branched-chain amino acid transport protein (ABC superfamily, peri_bind) [K01999]
  livJ (KPN_02291): high-affinity branched-chain amino acid transport protein (ABC superfamily, peri_bind) [K01999]
  livK (KPN_03820): high-affinity branched-chain amino acid transport protein (ABC superfamily, peri_bind) [K01999]
  livJ (KPN_03822): high-affinity branched-chain amino acid transport protein (ABC superfamily, peri_bind) [K01999]
  livH (KPN_00304): high-affinity branched-chain amino acid transport protein (ABC superfamily, membrane) [K01997]
  livH (KPN_02290): high-affinity branched-chain amino acid transport protein (ABC superfamily, membrane) [K01997]
  livH (KPN_03819): high-affinity branched-chain amino acid transport protein (ABC superfamily, membrane) [K01997]
  livM (KPN_00303): high-affinity branched-chain amino acid transport [K01998]
  livM (KPN_02289): high-affinity branched-chain amino acid transport [K01998]
  livM (KPN_03818): high-affinity branched-chain amino acid transport [K01998]
  livG (KPN_00302): ATP-binding component of high-affinity branched-chain amino acid transport system [K01995]
  livG (KPN_02288): ATP-binding component of high-affinity branched-chain amino acid transport system [K01995]
  livG (KPN_03817): ATP-binding component of high-affinity branched-chain amino acid transport system [K01995]
  livF (KPN_00301): ATP-binding component of leucine transport [K01996]
  livF (KPN_02287): ATP-binding component of leucine transport [K01996]
  livF (KPN_03816): ATP-binding component of leucine transport [K01996]
  KPN_01736: putative enzyme [K13075; EC 3.1.1.81]
  rcsA (KPN_02421): positive regulator for ctr capsule biosynthesis, positive transcription factor [K07781]
  fadD (KPN_02322): acyl-CoA synthase [K01897; EC 6.2.1.3]
  crp (KPN_03743): cyclic AMP receptor protein [K10914]
  zur (KPN_04434): transcriptional repressor of Zn transport system [K09823]
  ribA (KPN_01273): GTP cyclohydrolase II protein [K01497; EC 3.5.4.25]
  ribD (KPN_00366): bifunctional diaminohydroxyphosphoribosylaminopyrimidine deaminase/5-amino-6-(5-phosphoribosylamino) uracil reductase [K11752; EC 3.5.4.26, 1.1.1.193]
  KPN_01816: hypothetical protein [K09936]
  KPN_01817: hypothetical protein [K09936]
  ydcZ (KPN_01916): putative transport protein [K09936]
  KPN_01486: putative outer membrane efflux protein [K18139]
  yohG (KPN_02576): putative channel/filament proteins [K18139]
  KPN_04041: putative outer membrane efflux protein [K18139]
  KPN_01007: putative bacterial extracellular solute-binding protein [K15580]
  mppA (KPN_01310): periplasmic murein tripeptide (L-Ala-gamma-D-Glut-m-DAP) permease [K15580]
  oppA (KPN_02197): oligopeptide transport protein (ABC superfamily, peri_bind) [K15580]
  oppB (KPN_02196): oligopeptide permease ABC transporter membrane component [K15581]
  oppC (KPN_02195): oligopeptide transport permease protein [K15582]
  oppD (KPN_02194): oligopeptide transporter ATP-binding component [K15583]
  oppF (KPN_02193): ATP-binding protein of oligopeptide ABC transport system [K10823]
  KPN_00564: putative bacterial extracellular solute-binding protein, family 5 [K02035]
  KPN_00582: putative ABC transport system periplasmic binding protein [K02035]
  KPN_01854: nickel transport protein (ABC superfamily, peri_bind) [K02035]
  KPN_02019: putative oligopeptide ABC transporter, oligopeptide-binding protein [K02035]
  KPN_02538: putative ABC transport system periplasmic binding protein [K02035]
  KPN_00565: putative binding-protein-dependent transport systems inner membrane component [K02033]
  KPN_00581: putative ABC transport system permease protein [K02033]
  KPN_01855: putative dipeptide transport protein (ABC superfamily, membrane) [K02033]
  KPN_02020: oligopeptide ABC transporter, permease [K02033]
  KPN_02537: putative ABC transport system permease protein [K02033]
  KPN_00566: putative binding-protein-dependent transport systems inner membrane component [K02034]
  KPN_00580: putative ABC transport system permease protein [K02034]
  KPN_01856: putative ABC transport system permease protein [K02034]
  KPN_02021: oligopeptide ABC transporter, permease protein [K02034]
  KPN_02536: putative ABC transport system permease protein [K02034]
  KPN_00568: putative ABC transport system ATP-binding protein [K02031]
  KPN_00579: putative ABC transporter [K02031]
  KPN_01857: putative ATP-binding component of a transport system [K02031]
  KPN_02022: putative ABC transport system ATP-binding protein [K02031]
  KPN_02535: dipeptide transport protein (ABC superfamily, atp_bind) [K02031]
  KPN_00567: putative ABC transporter [K02032]
  KPN_00578: putative ATP-binding component of a transport system [K02032]
  KPN_02023: ATP-binding protein of oligopeptide ABC transport system [K02032]
  KPN_02534: dipeptide transport protein (ABC superfamily, atp_bind) [K02032]
  yidC (KPN_04109): inner membrane protein translocase component YidC [K03217]
  secE (KPN_04358): translocase [K03073]
  secG (KPN_03585): protein-export membrane protein [K03075]
  prlA (KPN_03699): preprotein translocase SecY [K03076]
  yajC (KPN_00358): preprotein translocase subunit YajC [K03210]
  secA (KPN_00102): translocase [K03070; EC 7.4.2.8]
  ftsY (KPN_03830): cell division membrane protein [K03110]
  secB (KPN_03953): export protein SecB [K03071]
  ffh (KPN_02933): 4.5S-RNP protein, GTP-binding export factor [K03106; EC 3.6.5.4]

The pathway described above: Quorum sensing - Klebsiella pneumoniae subsp. pneumoniae MGH 78578 (serotype K52)
KEGG pathway kpn02024
Class: Cellular Processes > Cellular community - prokaryotes
